One subsystem of mko_drift_model_from_modelseed (xinlia/BuildGEM), a genome-scale metabolic model of Methylomonas koyamae: 13 reactions and 10 genes.
The model file names no subsystems; reactions are grouped by the subsystem or pathway that their identifiers have in BiGG, VMH, KEGG or MetaCyc, so a group may be only a fragment of its pathway.

1. N-Succinyl-L-2,6-diaminoheptanedioate:2-oxoglutarate amino-transferase, EC 2.6.1.17
   2-Oxoglutarate + N-Succinyl-L-2,6-diaminopimelate <-> L-Glutamate + N-Succinyl-L-2-amino-6-oxopimelate  (cytosol)
   Genes: WP_221053978.1

2. acetyl-CoA:2-oxoglutarate C-acetyltransferase (thioester-hydrolysing, carboxymethyl forming), EC 2.3.3.14, 4.1.3.21
   H2O + Acetyl-CoA + 2-Oxoglutarate -> CoA + H+ + Homocitrate  (cytosol)
   Genes: WP_221054061.1

3. N-Succinyl-LL-2,6-diaminoheptanedioate amidohydrolase, EC 3.5.1.18
   H2O + N-Succinyl-L-2,6-diaminopimelate <-> Succinate + LL-2,6-Diaminopimelate  (cytosol)
   Genes: WP_221053980.1

4. LL-2,6-Diaminoheptanedioate 2-epimerase, EC 5.1.1.7
   LL-2,6-Diaminopimelate <-> meso-2,6-Diaminopimelate  (cytosol)
   Genes: WP_231914926.1

5. UDP-N-acetylmuramoyl-L-alanyl-D-glutamate:(L)-meso-2,6-diaminoheptanedioate gamma-ligase (ADP-forming), EC 6.3.2.13
   ATP + meso-2,6-Diaminopimelate + UDP-N-acetylmuramoyl-L-alanyl-D-glutamate -> ADP + Phosphate + H+ + UDP-N-acetylmuramoyl-L-alanyl-D-gamma-glutamyl-meso-2-6-diaminopimelate  (cytosol)
   Genes: WP_221053656.1

6. UDP-N-acetylmuramoyl-L-alanyl-D-glutamyl-meso-2,6-diaminoheptanedioate:D-alanyl-D-alanine ligase(ADP-forming), EC 6.3.2.10, 6.3.2.15
   ATP + Ala-Ala + UDP-N-acetylmuramoyl-L-alanyl-D-gamma-glutamyl-meso-2-6-diaminopimelate -> ADP + Phosphate + H+ + UDP-N-acetylmuramoyl-L-alanyl-D-glutamyl-6-carboxy-L-lysyl-D-alanyl- D-alanine  (cytosol)
   Genes: WP_221053657.1

7. meso-2,6-diaminoheptanedioate carboxy-lyase (L-lysine-forming), EC 4.1.1.20
   H+ + meso-2,6-Diaminopimelate -> CO2 + L-Lysine  (cytosol)
   Genes: WP_221053651.1

8. L-aspartate-4-semialdehyde hydro-lyase [adding pyruvate and cyclizing; (2S,4S)-4-hydroxy-2,3,4,5-tetrahydrodipicolinate-forming], EC 4.3.3.7
   Pyruvate + L-Aspartate4-semialdehyde <-> H2O + H+ + (2S,4S)-4-Hydroxy-2,3,4,5-tetrahydrodipicolinate  (cytosol)
   Genes: WP_221054519.1

9. 2,3,4,5-tetrahydrodipicolinate:NADP+ 4-oxidoreductase
   H2O + NADP + tetrahydrodipicolinate <-> NADPH + H+ + (2S,4S)-4-Hydroxy-2,3,4,5-tetrahydrodipicolinate  (cytosol)
   Genes: WP_054758581.1

10. 2,3,4,5-tetrahydrodipicolinate:NAD+ 4-oxidoreductase, EC 1.17.1.8
   H2O + NAD + tetrahydrodipicolinate <-> NADH + H+ + (2S,4S)-4-Hydroxy-2,3,4,5-tetrahydrodipicolinate  (cytosol)
   Genes: WP_054758581.1

11. rxn03012, EC 3.5.99.-
   L-2-Amino-6-oxopimelate -> H2O + H+ + tetrahydrodipicolinate  (cytosol)

12. Succinyl-CoA:2,3,4,5-tetrahydropyridine-2,6-dicarboxylate N-succinyltransferase, EC 2.3.1.117
   H2O + Succinyl-CoA + tetrahydrodipicolinate -> CoA + N-Succinyl-L-2-amino-6-oxopimelate  (cytosol)
   Genes: WP_054760052.1

13. 2,3,4,5-Tetrahydrodipicolinate:NADP+ oxidoreductase, EC 1.3.1.26
   NADP + tetrahydrodipicolinate <-> NADPH + H+ + Dihydrodipicolinate  (cytosol)
   Genes: WP_054758581.1

Subsystem: Lysine biosynthesis